# Fatty acid degradation - Streptococcus agalactiae GD201008-001 (serotype Ia)
KEGG pathway sgc00071
Organism: Streptococcus agalactiae GD201008-001 (serotype Ia) (Prokaryotes > Bacteria > Bacilli > Streptococcus)
The steps and any description are KEGG's general ones. This genome's genes are matched to them by orthology.
Class: Metabolism > Lipid metabolism

## Reactions
  3-Oxohexanoyl-CoA <=> Butanoyl-CoA + Acetyl-CoA. Acetyl-CoA + Butanoyl-CoA <=> CoA + 3-Oxohexanoyl-CoA (R01177, EC 2.3.1.9). Catalysed by acetyl-CoA C-acetyltransferase: atoB (A964_0496).
  Acetoacetyl-CoA <=> Acetyl-CoA. 2 Acetyl-CoA <=> CoA + Acetoacetyl-CoA (R00238, EC 2.3.1.9). Catalysed by acetyl-CoA C-acetyltransferase: atoB.
  Primary alcohol <=> Aldehyde. Primary alcohol + NAD+ <=> Aldehyde + NADH + H+ (R00623, EC 1.1.1.1). Catalysed by acetaldehyde dehydrogenase / alcohol dehydrogenase: adhE (A964_0052); alcohol dehydrogenase, propanol-preferring: adhP (A964_0053).

## Compounds on the reference map, across all species
CoA; Acetyl-CoA; Aldehyde; Butanoyl-CoA; Palmitoyl-CoA; Fatty acid; Primary alcohol; Acyl-carrier protein; Hexadecanoic acid; Acetoacetyl-CoA; Reduced rubredoxin; Oxidized rubredoxin; Glutarate; Hexadecanal; Glutaryl-CoA; Long-chain fatty acid; 1-Hexadecanol; Crotonoyl-CoA; (S)-3-Hydroxybutanoyl-CoA; Alkane; Lauroyl-CoA; Octanoyl-CoA; Tetradecanoyl-CoA; L-Palmitoylcarnitine; 2-trans-Dodecenoyl-CoA; omega-Hydroxy fatty acid; (R)-3-Hydroxybutanoyl-CoA; alpha-Hydroxy fatty acid; (S)-3-Hydroxyhexadecanoyl-CoA; 3-Oxopalmitoyl-CoA; (S)-3-Hydroxytetradecanoyl-CoA; 3-Oxotetradecanoyl-CoA; (S)-3-Hydroxydodecanoyl-CoA; 3-Oxododecanoyl-CoA; (S)-Hydroxydecanoyl-CoA; 3-Oxodecanoyl-CoA; (S)-3-Hydroxyoctanoyl-CoA; 3-Oxooctanoyl-CoA; (S)-Hydroxyhexanoyl-CoA; 3-Oxohexanoyl-CoA; Hexanoyl-CoA; trans-Hex-2-enoyl-CoA; trans-Hexadec-2-enoyl-CoA; trans-Tetradec-2-enoyl-CoA; Decanoyl-CoA; trans-Dec-2-enoyl-CoA; trans-Oct-2-enoyl-CoA; trans,cis-Lauro-2,6-dienoyl-CoA; cis,cis-3,6-Dodecadienoyl-CoA; Long-chain acyl-[acyl-carrier protein]

## Modules complete in this genome
  beta-Oxidation, acyl-CoA synthesis (M00086)

## Related pathways
  Citrate cycle (TCA cycle); Fatty acid biosynthesis; Glycerolipid metabolism; Glyoxylate and dicarboxylate metabolism; Butanoate metabolism
